One subsystem of Oscillatoria-nigro-viridis (paromita98/RECONSTRUCTION-OF-GENOME-SCALE-METABOLIC-MODEL), a genome-scale metabolic model of an organism or community that the file does not name: 17 reactions and 1 gene.

1. Acyl-CoA:2-acyl-sn-glycerol-3-phosphate O-acyltransferase, EC 2.3.1.51
   Acyl-CoA + 2-Acyl-sn-glycerol 3-phosphate => H+ + CoA + 1,2-diacyl-sn-glycerol 3-phosphate  (cytosol)
   Genes: NC_019729_1_2947721_2947161

2. 1-tetradecanoyl-sn-glycerol 3-phosphate O-acyltransferase (n-C12:0), EC 2.3.1.51
   H+ + Dodecanoyl-ACP + 1-dodecanoyl-sn-glycerol 3-phosphate => ACP + 1,2-didodecanoyl-sn-glycerol 3-phosphate  (cytosol)
   Genes: NC_019729_1_2947721_2947161

3. 1-tetradecanoyl-sn-glycerol 3-phosphate O-acyltransferase (n-C14:0), EC 2.3.1.51
   H+ + Myristoyl-ACP + 1-tetradecanoyl-sn-glycerol 3-phosphate <=> ACP + 1,2-ditetradecanoyl-sn-glycerol 3-phosphate  (cytosol)
   Genes: NC_019729_1_2947721_2947161

4. 1-tetradec-7-enoyl-sn-glycerol 3-phosphate O-acyltransferase (n-C14:1), EC 2.3.1.51
   Tetradecenoyl-ACP + 1-tetradec-7-enoyl-sn-glycerol 3-phosphate => ACP + 1,2-ditetradec-7-enoyl-sn-glycerol 3-phosphate  (cytosol)
   Genes: NC_019729_1_2947721_2947161

5. 1-hexadecanoyl-sn-glycerol 3-phosphate O-acyltransferase (n-C16:0), EC 2.3.1.51
   Palmitoyl-ACP + 1-hexadecanoyl-sn-glycerol 3-phosphate => ACP + 1,2-dihexadecanoyl-sn-glycerol 3-phosphate  (cytosol)
   Genes: NC_019729_1_2947721_2947161

6. 1-hexadec-7-enoyl-sn-glycerol 3-phosphate O-acyltransferase (n-C16:1), EC 2.3.1.51
   Hexadecenoyl-ACP + 1-hexadec-9-enoyl-sn-glycerol 3-phosphate => ACP + 1,2-dihexadec-9-enoyl-sn-glycerol 3-phosphate  (cytosol)
   Genes: NC_019729_1_2947721_2947161

7. 1-octadecanoyl-sn-glycerol 3-phosphate O-acyltransferase (n-C18:0), EC 2.3.1.51
   H+ + Octadecanoyl-ACP + 1-octadecanoyl-sn-glycerol 3-phosphate => ACP + 1,2-dioctadecanoyl-sn-glycerol 3-phosphate  (cytosol)
   Genes: NC_019729_1_2947721_2947161

8. 1-octadec-7-enoyl-sn-glycerol 3-phosphate O-acyltransferase (n-C18:1), EC 2.3.1.51
   Octadecenoyl-ACP + 1-octadec-11-enoyl-sn-glycerol 3-phosphate => ACP + 1,2-dioctadec-11-enoyl-sn-glycerol 3-phosphate  (cytosol)
   Genes: NC_019729_1_2947721_2947161

9. palmitoyl-1-acylglycerol-3-phosphate O-acyltransferase, EC 2.3.1.51
   Palmitoyl-CoA + 1-hexadecanoyl-sn-glycerol 3-phosphate => CoA + 1,2-dihexadecanoyl-sn-glycerol 3-phosphate  (cytosol)
   Genes: NC_019729_1_2947721_2947161

10. myristoyl-1-acylglycerol-3-phosphate O-acyltransferase, EC 2.3.1.51
   H+ + Myristoyl-CoA + 1-tetradecanoyl-sn-glycerol 3-phosphate => CoA + 1,2-ditetradecanoyl-sn-glycerol 3-phosphate  (cytosol)
   Genes: NC_019729_1_2947721_2947161

11. stearoyl-1-acylglycerol-3-phosphate O-acyltransferase, EC 2.3.1.51
   H+ + strcoa + 1-octadecanoyl-sn-glycerol 3-phosphate => CoA + 1,2-dioctadecanoyl-sn-glycerol 3-phosphate  (cytosol)
   Genes: NC_019729_1_2947721_2947161

12. isoheptadecanoyl-1-acylglycerol-3-phosphate O-acyltransferase, EC 2.3.1.51
   fa11coa + 1-isoheptadecanoyl-sn-glycerol 3-phosphate => H+ + CoA + 1,2-diisoheptadecanoyl-sn-glycerol 3-phosphate  (cytosol)
   Genes: NC_019729_1_2947721_2947161

13. anteisoheptadecanoyl-1-acylglycerol-3-phosphate O-acyltransferase, EC 2.3.1.51
   fa12coa + 1-anteisoheptadecanoyl-sn-glycerol 3-phosphate => H+ + CoA + 1,2-dianteisoheptadecanoyl-sn-glycerol 3-phosphate  (cytosol)
   Genes: NC_019729_1_2947721_2947161

14. isotetradecanoyl-1-acylglycerol-3-phosphate O-acyltransferase, EC 2.3.1.51
   fa1coa + 1-isotetradecanoyl-sn-glycerol 3-phosphate => H+ + CoA + 1,2-diisotetradecanoyl-sn-glycerol 3-phosphate  (cytosol)
   Genes: NC_019729_1_2947721_2947161

15. isopentadecanoyl-1-acylglycerol-3-phosphate O-acyltransferase, EC 2.3.1.51
   fa3coa + 1-isopentadecanoyl-sn-glycerol 3-phosphate => H+ + CoA + 1,2-diisopentadecanoyl-sn-glycerol 3-phosphate  (cytosol)
   Genes: NC_019729_1_2947721_2947161

16. anteisopentadecanoyl-1-acylglycerol-3-phosphate O-acyltransferase, EC 2.3.1.51
   fa4coa + 1-anteisopentadecanoyl-sn-glycerol 3-phosphate => H+ + CoA + 1,2-dianteisopentadecanoyl-sn-glycerol 3-phosphate  (cytosol)
   Genes: NC_019729_1_2947721_2947161

17. isohexadecanoyl-1-acylglycerol-3-phosphate O-acyltransferase, EC 2.3.1.51
   fa6coa + 1-isohexadecanoyl-sn-glycerol 3-phosphate => H+ + CoA + 1,2-diisohexadecanoyl-sn-glycerol 3-phosphate  (cytosol)
   Genes: NC_019729_1_2947721_2947161

Subsystem: oleate biosynthesis III (cyanobacteria)